One subsystem of Soybean_GSMM (LucianaMartins26/DielModels), a genome-scale metabolic model of an organism or community that the file does not name: 3 reactions and 2 genes.
The model file names no subsystems; reactions are grouped by the subsystem or pathway that their identifiers have in BiGG, VMH, KEGG or MetaCyc, so a group may be only a fragment of its pathway.

reaction | equation | compartment | EC | gene rule | PMID
Valine transaminase | 2-oxoglutarate + L-Valine <=> 3-methyl-2-oxobutanoate + L-glutamate | cytosol | - | GN7V-55135 or GN7V-61045 | -
Valine transaminase | 2-oxoglutarate + L-Valine <=> 3-methyl-2-oxobutanoate + L-glutamate | mitochondrion | - | GN7V-55135 or GN7V-61045 | -
Valine transaminase | 2-oxoglutarate + L-Valine <=> 3-methyl-2-oxobutanoate + L-glutamate | compartment p | - | GN7V-55135 or GN7V-61045 | -

Genes: GN7V-55135, GN7V-61045

Subsystem: L-alanine biosynthesis I